One subsystem of AGORA2 Streptococcus mutans TCI 116, a genome-scale metabolic model of Streptococcus mutans TCI 116, version 2.01: 108 reactions and 6 genes.

- 10-methyl-undecanoyl-ACP + proton + Malonyl-[acyl-carrier protein] => 12-methyl-3-oxo-tridecanoyl-ACP + acyl carrier protein + Carbon dioxide in the cytosol. 10-methyl-undecanoyl-ACPmalonyl-[acyl-carrier-protein] C-acyltransferase (decarboxylating) (EC 2.3.1.41), encoded by K5W_RS0107890 and K5W_RS0107915.
- 12-methyl-3-oxo-tridecanoyl-ACP + proton + Nicotinamide adenine dinucleotide phosphate - reduced <=> 12-methyl-3-hydroxy-tridecanoyl-ACP + Nicotinamide adenine dinucleotide phosphate in the cytosol. 12-methyl-3-oxo-tridecanoyl-ACPNADP+ oxidoreductase (EC 1.1.1.100), encoded by K5W_RS0107895.
- 12-methyl-tridecanoyl-ACP + proton + Malonyl-[acyl-carrier protein] => 14-methyl-3-oxo-pentadecanoyl-ACP + acyl carrier protein + Carbon dioxide in the cytosol. 12-methyl-tridecanoyl-ACPmalonyl-[acyl-carrier-protein] C-acyltransferase (decarboxylating) (EC 2.3.1.41), encoded by K5W_RS0107890 and K5W_RS0107915.
- 14-methyl-3-oxo-pentadecanoyl-ACP + proton + Nicotinamide adenine dinucleotide phosphate - reduced <=> 14-methyl-3-hydroxy-pentadecanoyl-ACP + Nicotinamide adenine dinucleotide phosphate in the cytosol. 14-methyl-3-oxo-pentadecanoyl-ACPNADP+ oxidoreductase (EC 1.1.1.100), encoded by K5W_RS0107895.
- 2-methylpropionyl-ACP,isobutyryl-ACP + proton + Malonyl-[acyl-carrier protein] => 4-methyl-3-oxo-pentanoyl-ACP + acyl carrier protein + Carbon dioxide in the cytosol. 2-methylpropionyl-ACPmalonyl-[acyl-carrier-protein] C-acyltransferase (decarboxylating) (EC 2.3.1.41), encoded by K5W_RS0107890 and K5W_RS0107915.
- 4-methyl-3-oxo-pentanoyl-ACP + proton + Nicotinamide adenine dinucleotide phosphate - reduced <=> 4-methyl-3-hydroxy-pentanoyl-ACP + Nicotinamide adenine dinucleotide phosphate in the cytosol. 4-methyl-3-oxo-pentanoyl-ACPNADP+ oxidoreductase (EC 1.1.1.100), encoded by K5W_RS0107895.
- 3-methylbutanoyl-ACP,isovaleryl-ACP + proton + Malonyl-[acyl-carrier protein] => 5-methyl-3-oxo-hexanoyl-ACP + acyl carrier protein + Carbon dioxide in the cytosol. 3-methylbutanoyl-ACPmalonyl-[acyl-carrier-protein] C-acyltransferase (decarboxylating) (EC 2.3.1.41), encoded by K5W_RS0107915 and K5W_RS0107890.
- 5-methyl-3-oxo-hexanoyl-ACP + proton + Nicotinamide adenine dinucleotide phosphate - reduced <=> 5-methyl-3-hydroxy-hexanoyl-ACP + Nicotinamide adenine dinucleotide phosphate in the cytosol. 5-methyl-3-oxo-hexanoyl-ACPNADP+ oxidoreductase (EC 1.1.1.100), encoded by K5W_RS0107895.
- 5-methyl-3-hydroxy-hexanoyl-ACP => 5-methyl-trans-hex-2-enoyl-ACP + Water in the cytosol. 5-methyl-3-hydroxy-hexanoyl-ACP hydro-lyase (EC 4.2.1.59), no gene assigned.
- 5-methyl-trans-hex-2-enoyl-ACP + proton + Nicotinamide adenine dinucleotide - reduced => 5-methyl-hexanoyl-ACP + Nicotinamide adenine dinucleotide in the cytosol. 5-methyl-trans-hex-2-enoyl-ACPNAD+ oxidoreductase (A-specific) (EC 1.3.1.9), no gene assigned.
- 5-methyl-hexanoyl-ACP + proton + Malonyl-[acyl-carrier protein] => 7-methyl-3-oxo-octanoyl-ACP + acyl carrier protein + Carbon dioxide in the cytosol. 5-methyl-hexanoyl-ACPmalonyl-[acyl-carrier-protein] C-acyltransferase (decarboxylating) (EC 2.3.1.41), encoded by K5W_RS0107915 and K5W_RS0107890.
- 7-methyl-3-oxo-octanoyl-ACP + proton + Nicotinamide adenine dinucleotide phosphate - reduced <=> 7-methyl-3-hydroxy-octanoyl-ACP + Nicotinamide adenine dinucleotide phosphate in the cytosol. 7-methyl-3-oxo-octanoyl-ACPNADP+ oxidoreductase (EC 1.1.1.100), encoded by K5W_RS0107895.
- 7-methyl-3-hydroxy-octanoyl-ACP => 7-methyl-trans-oct-2-enoyl-ACP + Water in the cytosol. 7-methyl-3-hydroxy-octanoyl-ACP hydro-lyase (EC 4.2.1.59), no gene assigned.
- 7-methyl-trans-oct-2-enoyl-ACP + proton + Nicotinamide adenine dinucleotide - reduced => 7-methyl-octanoyl-ACP + Nicotinamide adenine dinucleotide in the cytosol. 7-methyl-trans-oct-2-enoyl-ACPNAD+ oxidoreductase (A-specific) (EC 1.3.1.9), no gene assigned.
- 7-methyl-octanoyl-ACP + proton + Malonyl-[acyl-carrier protein] => 9-methyl-3-oxo-decanoyl-ACP + acyl carrier protein + Carbon dioxide in the cytosol. 7-methyl-octanoyl-ACPmalonyl-[acyl-carrier-protein] C-acyltransferase (decarboxylating) (EC 2.3.1.41), encoded by K5W_RS0107915 and K5W_RS0107890.
- 9-methyl-3-oxo-decanoyl-ACP + proton + Nicotinamide adenine dinucleotide phosphate - reduced <=> 9-methyl-3-hydroxy-decanoyl-ACP + Nicotinamide adenine dinucleotide phosphate in the cytosol. 9-methyl-3-oxo-decanoyl-ACPNADP+ oxidoreductase (EC 1.1.1.100), encoded by K5W_RS0107895.
- 9-methyl-3-hydroxy-decanoyl-ACP => 9-methyl-trans-dec-2-enoyl-ACP + Water in the cytosol. 9-methyl-3-hydroxy-decanoyl-ACP hydro-lyase (EC 4.2.1.59), no gene assigned.
- 9-methyl-trans-dec-2-enoyl-ACP + proton + Nicotinamide adenine dinucleotide - reduced => 9-methyl-decanoyl-ACP + Nicotinamide adenine dinucleotide in the cytosol. 9-methyl-trans-dec-2-enoyl-ACPNAD+ oxidoreductase (A-specific) (EC 1.3.1.9), no gene assigned.
- 9-methyl-decanoyl-ACP + proton + Malonyl-[acyl-carrier protein] => 11-methyl-3-oxo-dodecanoyl-ACP + acyl carrier protein + Carbon dioxide in the cytosol. 9-methyl-decanoyl-ACPmalonyl-[acyl-carrier-protein] C-acyltransferase (decarboxylating) (EC 2.3.1.41), encoded by K5W_RS0107890 and K5W_RS0107915.
- 11-methyl-3-oxo-dodecanoyl-ACP + proton + Nicotinamide adenine dinucleotide phosphate - reduced <=> 11-methyl-3-hydroxy-dodecanoyl-ACP + Nicotinamide adenine dinucleotide phosphate in the cytosol. 11-methyl-3-oxo-dodecanoyl-ACPNADP+ oxidoreductase (EC 1.1.1.100), encoded by K5W_RS0107895.
- 11-methyl-3-hydroxy-dodecanoyl-ACP => 11-methyl-trans-dodec-2-enoyl-ACP + Water in the cytosol. 11-methyl-3-hydroxy-dodecanoyl-ACP hydro-lyase (EC 4.2.1.59), no gene assigned.
- 11-methyl-trans-dodec-2-enoyl-ACP + proton + Nicotinamide adenine dinucleotide - reduced => 11-methyl-dodecanoyl-ACP + Nicotinamide adenine dinucleotide in the cytosol. 11-methyl-trans-dodec-2-enoyl-ACPNAD+ oxidoreductase (A-specific) (EC 1.3.1.9), no gene assigned.
- 11-methyl-dodecanoyl-ACP + proton + Malonyl-[acyl-carrier protein] => 13-methyl-3-oxo-tetra-decanoyl-ACP + acyl carrier protein + Carbon dioxide in the cytosol. 11-methyl-dodecanoyl-ACPmalonyl-[acyl-carrier-protein] C-acyltransferase (decarboxylating) (EC 2.3.1.41), encoded by K5W_RS0107915 and K5W_RS0107890.
- 13-methyl-3-oxo-tetra-decanoyl-ACP + proton + Nicotinamide adenine dinucleotide phosphate - reduced <=> 13-methyl-3-hydroxy-tetra-decanoyl-ACP + Nicotinamide adenine dinucleotide phosphate in the cytosol. 13-methyl-3-oxo-tetra-decanoyl-ACPNADP+ oxidoreductase (EC 1.1.1.100), encoded by K5W_RS0107895.
- 13-methyl-3-hydroxy-tetra-decanoyl-ACP => 13-methyl-trans-tetra-dec-2-enoyl-ACP + Water in the cytosol. 13-methyl-3-hydroxy-tetra-decanoyl-ACP hydro-lyase (EC 4.2.1.59), no gene assigned.
- 13-methyl-trans-tetra-dec-2-enoyl-ACP + proton + Nicotinamide adenine dinucleotide - reduced => 13-methyl-tetra-decanoyl-ACP + Nicotinamide adenine dinucleotide in the cytosol. 13-methyl-trans-tetra-dec-2-enoyl-ACPNAD+ oxidoreductase (A-specific) (EC 1.3.1.9), no gene assigned.
- 13-methyl-tetra-decanoyl-ACP + proton + Malonyl-[acyl-carrier protein] => 15-methyl-3-oxo-hexa-decanoyl-ACP + acyl carrier protein + Carbon dioxide in the cytosol. 13-methyl-tetra-decanoyl-ACPmalonyl-[acyl-carrier-protein] C-acyltransferase (decarboxylating) (EC 2.3.1.41), encoded by K5W_RS0107890 and K5W_RS0107915.
- 15-methyl-3-oxo-hexa-decanoyl-ACP + proton + Nicotinamide adenine dinucleotide phosphate - reduced <=> 15-methyl-3-hydroxy-hexa-decanoyl-ACP + Nicotinamide adenine dinucleotide phosphate in the cytosol. 15-methyl-3-oxo-hexa-decanoyl-ACPNADP+ oxidoreductase (EC 1.1.1.100), encoded by K5W_RS0107895.
- 15-methyl-3-hydroxy-hexa-decanoyl-ACP => 15-methyl-trans-hexa-dec-2-enoyl-ACP + Water in the cytosol. 15-methyl-3-hydroxy-hexa-decanoyl-ACP hydro-lyase (EC 4.2.1.59), no gene assigned.
- 15-methyl-trans-hexa-dec-2-enoyl-ACP + proton + Nicotinamide adenine dinucleotide - reduced => 15-methyl-hexa-decanoyl-ACP + Nicotinamide adenine dinucleotide in the cytosol. 15-methyl-trans-hexa-dec-2-enoyl-ACPNAD+ oxidoreductase (A-specific) (EC 1.3.1.9), no gene assigned.
- 2-methylbutanoyl-ACP,2-methylbutyryl-ACP + proton + Malonyl-[acyl-carrier protein] => 4-methyl-3-oxo-hexanoyl-ACP + acyl carrier protein + Carbon dioxide in the cytosol. 4-methyl-3-oxo-hexanoyl-ACPmalonyl-[acyl-carrier-protein] C-acyltransferase (decarboxylating) (EC 2.3.1.41), encoded by K5W_RS0107915 and K5W_RS0107890.
- 4-methyl-3-oxo-hexanoyl-ACP + proton + Nicotinamide adenine dinucleotide phosphate - reduced <=> 4-methyl-3-hydroxy-hexanoyl-ACP + Nicotinamide adenine dinucleotide phosphate in the cytosol. 4-methyl-3-oxo-hexanoyl-ACPNADP+ oxidoreductase (EC 1.1.1.100), encoded by K5W_RS0107895.
- 4-methyl-3-hydroxy-hexanoyl-ACP => 4-methyl-trans-hex-2-enoyl-ACP + Water in the cytosol. 4-methyl-3-hydroxy-hexanoyl-ACP hydro-lyase (EC 4.2.1.59), no gene assigned.
- 4-methyl-trans-hex-2-enoyl-ACP + proton + Nicotinamide adenine dinucleotide - reduced => 4-methyl-hexanoyl-ACP + Nicotinamide adenine dinucleotide in the cytosol. 4-methyl-trans-hex-2-enoyl-ACPNAD+ oxidoreductase (A-specific) (EC 1.3.1.9), no gene assigned.
- 4-methyl-hexanoyl-ACP + proton + Malonyl-[acyl-carrier protein] => 6-methyl-3-oxo-octanoyl-ACP + acyl carrier protein + Carbon dioxide in the cytosol. 4-methyl-hexanoyl-ACPmalonyl-[acyl-carrier-protein] C-acyltransferase (decarboxylating) (EC 2.3.1.41), encoded by K5W_RS0107890 and K5W_RS0107915.
- 6-methyl-3-oxo-octanoyl-ACP + proton + Nicotinamide adenine dinucleotide phosphate - reduced <=> 6-methyl-3-hydroxy-octanoyl-ACP + Nicotinamide adenine dinucleotide phosphate in the cytosol. 6-methyl-3-oxo-octanoyl-ACPNADP+ oxidoreductase (EC 1.1.1.100), encoded by K5W_RS0107895.
- 6-methyl-3-hydroxy-octanoyl-ACP => 6-methyl-trans-oct-2-enoyl-ACP + Water in the cytosol. 6-methyl-3-hydroxy-octanoyl-ACP hydro-lyase (EC 4.2.1.59), no gene assigned.
- 6-methyl-trans-oct-2-enoyl-ACP + proton + Nicotinamide adenine dinucleotide - reduced => 6-methyl-octanoyl-ACP + Nicotinamide adenine dinucleotide in the cytosol. 6-methyl-trans-oct-2-enoyl-ACPNAD+ oxidoreductase (A-specific) (EC 1.3.1.9), no gene assigned.
- 6-methyl-octanoyl-ACP + proton + Malonyl-[acyl-carrier protein] => 8-methyl-3-oxo-decanoyl-ACP + acyl carrier protein + Carbon dioxide in the cytosol. 6-methyl-octanoyl-ACPmalonyl-[acyl-carrier-protein] C-acyltransferase (decarboxylating) (EC 2.3.1.41), encoded by K5W_RS0107890 and K5W_RS0107915.
- 8-methyl-3-oxo-decanoyl-ACP + proton + Nicotinamide adenine dinucleotide phosphate - reduced <=> 8-methyl-3-hydroxy-decanoyl-ACP + Nicotinamide adenine dinucleotide phosphate in the cytosol. 8-methyl-3-oxo-decanoyl-ACPNADP+ oxidoreductase (EC 1.1.1.100), encoded by K5W_RS0107895.
- 8-methyl-3-hydroxy-decanoyl-ACP => 8-methyl-trans-dec-2-enoyl-ACP + Water in the cytosol. 8-methyl-3-hydroxy-decanoyl-ACP hydro-lyase (EC 4.2.1.59), no gene assigned.
- 8-methyl-trans-dec-2-enoyl-ACP + proton + Nicotinamide adenine dinucleotide - reduced => 8-methyl-decanoyl-ACP + Nicotinamide adenine dinucleotide in the cytosol. 8-methyl-trans-dec-2-enoyl-ACPNAD+ oxidoreductase (A-specific) (EC 1.3.1.9), no gene assigned.
- 8-methyl-decanoyl-ACP + proton + Malonyl-[acyl-carrier protein] => 10-methyl-3-oxo-dodecanoyl-ACP + acyl carrier protein + Carbon dioxide in the cytosol. 8-methyl-decanoyl-ACPmalonyl-[acyl-carrier-protein] C-acyltransferase (decarboxylating) (EC 2.3.1.41), encoded by K5W_RS0107890 and K5W_RS0107915.
- 10-methyl-3-oxo-dodecanoyl-ACP + proton + Nicotinamide adenine dinucleotide phosphate - reduced <=> 10-methyl-3-hydroxy-dodecanoyl-ACP + Nicotinamide adenine dinucleotide phosphate in the cytosol. 10-methyl-3-oxo-dodecanoyl-ACPNADP+ oxidoreductase (EC 1.1.1.100), encoded by K5W_RS0107895.
- 10-methyl-3-hydroxy-dodecanoyl-ACP => 10-methyl-trans-dodec-2-enoyl-ACP + Water in the cytosol. 10-methyl-3-hydroxy-dodecanoyl-ACP hydro-lyase (EC 4.2.1.59), no gene assigned.
- 10-methyl-trans-dodec-2-enoyl-ACP + proton + Nicotinamide adenine dinucleotide - reduced => 10-methyl-dodecanoyl-ACP + Nicotinamide adenine dinucleotide in the cytosol. 10-methyl-trans-dodec-2-enoyl-ACPNAD+ oxidoreductase (A-specific) (EC 1.3.1.9), no gene assigned.
- 10-methyl-dodecanoyl-ACP + proton + Malonyl-[acyl-carrier protein] => 12-methyl-3-oxo-tetra-decanoyl-ACP + acyl carrier protein + Carbon dioxide in the cytosol. 10-methyl-dodecanoyl-ACPmalonyl-[acyl-carrier-protein] C-acyltransferase (decarboxylating) (EC 2.3.1.41), encoded by K5W_RS0107890 and K5W_RS0107915.
- 12-methyl-3-oxo-tetra-decanoyl-ACP + proton + Nicotinamide adenine dinucleotide phosphate - reduced <=> 12-methyl-3-hydroxy-tetra-decanoyl-ACP + Nicotinamide adenine dinucleotide phosphate in the cytosol. 12-methyl-3-oxo-tetra-decanoyl-ACPNADP+ oxidoreductase (EC 1.1.1.100), encoded by K5W_RS0107895.
- 12-methyl-3-hydroxy-tetra-decanoyl-ACP => 12-methyl-trans-tetra-dec-2-enoyl-ACP + Water in the cytosol. 12-methyl-3-hydroxy-tetra-decanoyl-ACP hydro-lyase (EC 4.2.1.59), no gene assigned.
- 12-methyl-trans-tetra-dec-2-enoyl-ACP + proton + Nicotinamide adenine dinucleotide - reduced => 12-methyl-tetra-decanoyl-ACP + Nicotinamide adenine dinucleotide in the cytosol. 12-methyl-trans-tetra-dec-2-enoyl-ACPNAD+ oxidoreductase (A-specific) (EC 1.3.1.9), no gene assigned.
- 12-methyl-tetra-decanoyl-ACP + proton + Malonyl-[acyl-carrier protein] => 14-methyl-3-oxo-hexa-decanoyl-ACP + acyl carrier protein + Carbon dioxide in the cytosol. 12-methyl-tetra-decanoyl-ACPmalonyl-[acyl-carrier-protein] C-acyltransferase (decarboxylating) (EC 2.3.1.41), encoded by K5W_RS0107890 and K5W_RS0107915.
- 14-methyl-3-oxo-hexa-decanoyl-ACP + proton + Nicotinamide adenine dinucleotide phosphate - reduced <=> 14-methyl-3-hydroxy-hexa-decanoyl-ACP + Nicotinamide adenine dinucleotide phosphate in the cytosol. 14-methyl-3-oxo-hexa-decanoyl-ACPNADP+ oxidoreductase (EC 1.1.1.100), encoded by K5W_RS0107895.
- 14-methyl-3-hydroxy-hexa-decanoyl-ACP => 14-methyl-trans-hexa-dec-2-enoyl-ACP + Water in the cytosol. 14-methyl-3-hydroxy-hexa-decanoyl-ACP hydro-lyase (EC 4.2.1.59), no gene assigned.
- 14-methyl-trans-hexa-dec-2-enoyl-ACP + proton + Nicotinamide adenine dinucleotide - reduced => 14-methyl-hexa-decanoyl-ACP + Nicotinamide adenine dinucleotide in the cytosol. 14-methyl-trans-hexa-dec-2-enoyl-ACPNAD+ oxidoreductase (A-specific) (EC 1.3.1.9), no gene assigned.
- 4-methyl-pentanoyl-ACP + proton + Malonyl-[acyl-carrier protein] => 6-methyl-3-oxo-heptanoyl-ACP + acyl carrier protein + Carbon dioxide in the cytosol. 4-methyl-pentanoyl-ACPmalonyl-[acyl-carrier-protein] C-acyltransferase (decarboxylating) (EC 2.3.1.41), encoded by K5W_RS0107890 and K5W_RS0107915.
- 6-methyl-3-oxo-heptanoyl-ACP + proton + Nicotinamide adenine dinucleotide phosphate - reduced <=> 6-methyl-3-hydroxy-heptanoyl-ACP + Nicotinamide adenine dinucleotide phosphate in the cytosol. 6-methyl-3-oxo-heptanoyl-ACPNADP+ oxidoreductase (EC 1.1.1.100), encoded by K5W_RS0107895.
- 6-methyl-heptanoyl-ACP + proton + Malonyl-[acyl-carrier protein] => 8-methyl-3-oxo-nonanoyl-ACP + acyl carrier protein + Carbon dioxide in the cytosol. 6-methyl-heptanoyl-ACPmalonyl-[acyl-carrier-protein] C-acyltransferase (decarboxylating) (EC 2.3.1.41), encoded by K5W_RS0107890 and K5W_RS0107915.
- 8-methyl-3-oxo-nonanoyl-ACP + proton + Nicotinamide adenine dinucleotide phosphate - reduced <=> 8-methyl-3-hydroxy-nonanoyl-ACP + Nicotinamide adenine dinucleotide phosphate in the cytosol. 8-methyl-3-oxo-nonanoyl-ACPNADP+ oxidoreductase (EC 1.1.1.100), encoded by K5W_RS0107895.
- 8-methyl-nonanoyl-ACP + proton + Malonyl-[acyl-carrier protein] => 10-methyl-3-oxo-undecanoyl-ACP + acyl carrier protein + Carbon dioxide in the cytosol. 8-methyl-nonanoyl-ACPmalonyl-[acyl-carrier-protein] C-acyltransferase (decarboxylating) (EC 2.3.1.41), encoded by K5W_RS0107890 and K5W_RS0107915.
- 10-methyl-3-oxo-undecanoyl-ACP + proton + Nicotinamide adenine dinucleotide phosphate - reduced <=> 10-methyl-3-hydroxy-undecanoyl-ACP + Nicotinamide adenine dinucleotide phosphate in the cytosol. 10-methyl-3-oxo-undecanoyl-ACPNADP+ oxidoreductase (EC 1.1.1.100), encoded by K5W_RS0107895.
- ATP + Coenzyme A + tetradecanoate (n-C14:0) => AMP + Diphosphate + Tetradecanoyl-CoA (n-C14:0CoA) in the cytosol. Fatty-Acid- Coenzyme A Ligase (Tetradecanoate) (EC 6.2.1.3), encoded by K5W_RS0106115.
- ATP + Coenzyme A + Hexadecanoate (n-C16:0) => AMP + Palmitoyl-CoA (n-C16:0CoA) + Diphosphate in the cytosol. C160 Fatty Acid Activation (EC 6.2.1.3), encoded by K5W_RS0106115.
- ATP + Coenzyme A + Hexadecenoate (n-C16:1) <=> AMP + Hexadecenoyl-CoA (n-C16:1CoA) + Diphosphate in the cytosol. Fatty-Acid- Coenzyme A Ligase (Hexadecenoate), encoded by K5W_RS0106115.
- ATP + Coenzyme A + octadecanoate (n-C18:0) => AMP + Diphosphate + Stearoyl-CoA (n-C18:0CoA) in the cytosol. C180 Fatty Acid Activation (EC 6.2.1.3), encoded by K5W_RS0106115.
- ATP + Coenzyme A + octadecenoate (n-C18:1) => AMP + Octadecenoyl-CoA (n-C18:1CoA) + Diphosphate in the cytosol. C181 Fatty Acid Activation (EC 6.2.1.3), encoded by K5W_RS0106115.
- ATP + Coenzyme A + Fatty acid (Anteiso-C15:0) <=> fa4coa,Anteiso-C15:0 CoA Anteisopentadecanoyl-CoA + AMP + Diphosphate in the cytosol. fatty-acid--CoA ligase (ANTEISO15) (EC 6.2.1.3), encoded by K5W_RS0106115.
- ATP + Coenzyme A + Fatty acid (Anteiso-C17:0) <=> fa12coa,Anteiso-C17:0 CoA Anteisoheptadecanoyl-CoA + AMP + Diphosphate in the cytosol. fatty-acid--CoA ligase (ANTEISO17) (EC 6.2.1.3), encoded by K5W_RS0106115.
- ATP + Coenzyme A + Fatty acid (Iso-C14:0) <=> AMP + fa1coa,Iso-C14:0 CoA Isotetradecanoyl-CoA + Diphosphate in the cytosol. fatty-acid--CoA ligase (ISO14) (EC 6.2.1.3), encoded by K5W_RS0106115.
- ATP + Coenzyme A + Fatty acid (Iso-C15:0) <=> AMP + fa3coa,Iso-C15:0 CoA Isopentadecanoyl-CoA + Diphosphate in the cytosol. fatty-acid--CoA ligase (ISO15) (EC 6.2.1.3), encoded by K5W_RS0106115.
- ATP + Coenzyme A + Fatty acid (iso-C16:0) <=> AMP + fa6coa,Iso-C16:0 CoA Isohexadecanoyl-CoA + Diphosphate in the cytosol. fatty-acid--CoA ligase (ISO16) (EC 6.2.1.3), encoded by K5W_RS0106115.
- ATP + Coenzyme A + Fatty acid (Iso-C17:0) <=> AMP + fa11coa, Iso-C17:0 CoA Isoheptadecanoyl-CoA + Diphosphate in the cytosol. fatty-acid--CoA ligase (ISO17) (EC 6.2.1.3), encoded by K5W_RS0106115.
- Acetyl-ACP + proton + Malonyl-[acyl-carrier protein] => acyl carrier protein + Acetoacetyl-ACP + Carbon dioxide in the cytosol. beta-ketoacyl-ACP synthase (EC 2.3.1.41), encoded by K5W_RS0107890 and K5W_RS0107915.
- Acetoacetyl-ACP + proton + Nicotinamide adenine dinucleotide phosphate - reduced <=> (3R)-3-Hydroxyacyl-[acyl-carrier protein] + Nicotinamide adenine dinucleotide phosphate in the cytosol. 3-oxoacyl-[acyl-carrier-protein] reductase (n-C4:0) (EC 1.1.1.100), encoded by K5W_RS0107895.
- (3R)-3-Hydroxyacyl-[acyl-carrier protein] => But-2-enoyl-[acyl-carrier protein] + Water in the cytosol. 3-hydroxyacyl-[acyl-carrier-protein] dehydratase (n-C4:0) (EC 4.2.1.59), no gene assigned.
- But-2-enoyl-[acyl-carrier protein] + proton + Nicotinamide adenine dinucleotide - reduced => Butyryl-ACP (n-C4:0ACP) + Nicotinamide adenine dinucleotide in the cytosol. enoyl-[acyl-carrier-protein] reductase (NADH) (n-C4:0) (EC 1.3.1.9), no gene assigned.
- Butyryl-ACP (n-C4:0ACP) + proton + Malonyl-[acyl-carrier protein] => 3-Oxohexanoyl-[acyl-carrier protein] + acyl carrier protein + Carbon dioxide in the cytosol. 3-oxoacyl-[acyl-carrier-protein] synthase (n-C6:0) (EC 2.3.1.41), encoded by K5W_RS0107915 and K5W_RS0107890.
- 3-Oxohexanoyl-[acyl-carrier protein] + proton + Nicotinamide adenine dinucleotide phosphate - reduced <=> (R)-3-Hydroxyhexanoyl-[acyl-carrier protein] + Nicotinamide adenine dinucleotide phosphate in the cytosol. 3-oxoacyl-[acyl-carrier-protein] reductase (n-C6:0) (EC 1.1.1.100), encoded by K5W_RS0107895.
- (R)-3-Hydroxyhexanoyl-[acyl-carrier protein] => Water + trans-Hex-2-enoyl-[acyl-carrier protein] in the cytosol. 3-hydroxyacyl-[acyl-carrier-protein] dehydratase (n-C6:0) (EC 4.2.1.59), no gene assigned.
- proton + Nicotinamide adenine dinucleotide - reduced + trans-Hex-2-enoyl-[acyl-carrier protein] => Hexanoyl-ACP (n-C6:0ACP) + Nicotinamide adenine dinucleotide in the cytosol. enoyl-[acyl-carrier-protein] reductase (NADH) (n-C6:0) (EC 1.3.1.9), no gene assigned.
- proton + Hexanoyl-ACP (n-C6:0ACP) + Malonyl-[acyl-carrier protein] => 3-Oxooctanoyl-[acyl-carrier protein] + acyl carrier protein + Carbon dioxide in the cytosol. 3-oxoacyl-[acyl-carrier-protein] synthase (n-C8:0) (EC 2.3.1.41), encoded by K5W_RS0107890 and K5W_RS0107915.
- 3-Oxooctanoyl-[acyl-carrier protein] + proton + Nicotinamide adenine dinucleotide phosphate - reduced <=> (R)-3-Hydroxyoctanoyl-[acyl-carrier protein] + Nicotinamide adenine dinucleotide phosphate in the cytosol. 3-oxoacyl-[acyl-carrier-protein] reductase (n-C8:0) (EC 1.1.1.100), encoded by K5W_RS0107895.
- (R)-3-Hydroxyoctanoyl-[acyl-carrier protein] => Water + trans-Oct-2-enoyl-[acyl-carrier protein] in the cytosol. 3-hydroxyacyl-[acyl-carrier-protein] dehydratase (n-C8:0) (EC 4.2.1.59), no gene assigned.
- proton + Nicotinamide adenine dinucleotide - reduced + trans-Oct-2-enoyl-[acyl-carrier protein] => Nicotinamide adenine dinucleotide + Octanoyl-ACP (n-C8:0ACP) in the cytosol. enoyl-[acyl-carrier-protein] reductase (NADH) (n-C8:0) (EC 1.3.1.9), no gene assigned.
- proton + Malonyl-[acyl-carrier protein] + Octanoyl-ACP (n-C8:0ACP) => 3-Oxodecanoyl-[acyl-carrier protein] + acyl carrier protein + Carbon dioxide in the cytosol. 3-oxoacyl-[acyl-carrier-protein] synthase (n-C10:0) (EC 2.3.1.41), encoded by K5W_RS0107915 and K5W_RS0107890.
- 3-Oxodecanoyl-[acyl-carrier protein] + proton + Nicotinamide adenine dinucleotide phosphate - reduced <=> (R)-3-Hydroxydecanoyl-[acyl-carrier protein] + Nicotinamide adenine dinucleotide phosphate in the cytosol. 3-oxoacyl-[acyl-carrier-protein] reductase (n-C10:0) (EC 1.1.1.100), encoded by K5W_RS0107895.
- (R)-3-Hydroxydecanoyl-[acyl-carrier protein] => Water + trans-Dec-2-enoyl-[acyl-carrier protein] in the cytosol. 3-hydroxyacyl-[acyl-carrier-protein] dehydratase (n-C10:0) (EC 4.2.1.59), no gene assigned.
- proton + Nicotinamide adenine dinucleotide - reduced + trans-Dec-2-enoyl-[acyl-carrier protein] => Decanoyl-ACP (n-C10:0ACP) + Nicotinamide adenine dinucleotide in the cytosol. enoyl-[acyl-carrier-protein] reductase (NADH) (n-C10:0) (EC 1.3.1.9), no gene assigned.
- Decanoyl-ACP (n-C10:0ACP) + proton + Malonyl-[acyl-carrier protein] => 3-Oxododecanoyl-[acyl-carrier protein] + acyl carrier protein + Carbon dioxide in the cytosol. 3-oxoacyl-[acyl-carrier-protein] synthase (n-C12:0) (EC 2.3.1.41), encoded by K5W_RS0107915 and K5W_RS0107890.
- 3-Oxododecanoyl-[acyl-carrier protein] + proton + Nicotinamide adenine dinucleotide phosphate - reduced <=> (R)-3-Hydroxydodecanoyl-[acyl-carrier protein] + Nicotinamide adenine dinucleotide phosphate in the cytosol. 3-oxoacyl-[acyl-carrier-protein] reductase (n-C12:0) (EC 1.1.1.100), encoded by K5W_RS0107895.
- (R)-3-Hydroxydodecanoyl-[acyl-carrier protein] => Water + trans-Dodec-2-enoyl-[acyl-carrier protein] in the cytosol. 3-hydroxyacyl-[acyl-carrier-protein] dehydratase (n-C12:0) (EC 4.2.1.59), no gene assigned.
- proton + Nicotinamide adenine dinucleotide - reduced + trans-Dodec-2-enoyl-[acyl-carrier protein] => Dodecanoyl-ACP (n-C12:0ACP) + Nicotinamide adenine dinucleotide in the cytosol. enoyl-[acyl-carrier-protein] reductase (NADH) (n-C12:0) (EC 1.3.1.9), no gene assigned.
- Dodecanoyl-ACP (n-C12:0ACP) + proton + Malonyl-[acyl-carrier protein] => 3-Oxotetradecanoyl-[acyl-carrier protein] + acyl carrier protein + Carbon dioxide in the cytosol. 3-oxoacyl-[acyl-carrier-protein] synthase (n-C14:0) (EC 2.3.1.41), encoded by K5W_RS0107915 and K5W_RS0107890.
- 3-Oxotetradecanoyl-[acyl-carrier protein] + proton + Nicotinamide adenine dinucleotide phosphate - reduced <=> (R)-3-Hydroxytetradecanoyl-[acyl-carrier protein] + Nicotinamide adenine dinucleotide phosphate in the cytosol. 3-oxoacyl-[acyl-carrier-protein] reductase (n-C14:0) (EC 1.1.1.100), encoded by K5W_RS0107895.
- (R)-3-Hydroxytetradecanoyl-[acyl-carrier protein] => Water + trans-Tetradec-2-enoyl-[acyl-carrier protein] in the cytosol. 3-hydroxyacyl-[acyl-carrier-protein] dehydratase (n-C14:0) (EC 4.2.1.59), no gene assigned.
- proton + Nicotinamide adenine dinucleotide - reduced + trans-Tetradec-2-enoyl-[acyl-carrier protein] => Myristoyl-ACP (n-C14:0ACP) + Nicotinamide adenine dinucleotide in the cytosol. enoyl-[acyl-carrier-protein] reductase (NADH) (n-C14:0) (EC 1.3.1.9), no gene assigned.
- proton + Malonyl-[acyl-carrier protein] + Myristoyl-ACP (n-C14:0ACP) => 3-Oxohexadecanoyl-[acyl-carrier protein] + acyl carrier protein + Carbon dioxide in the cytosol. 3-oxoacyl-[acyl-carrier-protein] synthase (n-C16:0) (EC 2.3.1.41), encoded by K5W_RS0107890 and K5W_RS0107915.
- 3-Oxohexadecanoyl-[acyl-carrier protein] + proton + Nicotinamide adenine dinucleotide phosphate - reduced <=> R-3-hydroxypalmitoyl-[acyl-carrier protein] + Nicotinamide adenine dinucleotide phosphate in the cytosol. 3-oxoacyl-[acyl-carrier-protein] reductase (n-C16:0) (EC 1.1.1.100), encoded by K5W_RS0107895.
- R-3-hydroxypalmitoyl-[acyl-carrier protein] => Water + trans-Hexadec-2-enoyl-[acyl-carrier protein] in the cytosol. 3-hydroxyacyl-[acyl-carrier-protein] dehydratase (n-C16:0) (EC 4.2.1.59), no gene assigned.
- proton + Nicotinamide adenine dinucleotide - reduced + trans-Hexadec-2-enoyl-[acyl-carrier protein] => Nicotinamide adenine dinucleotide + Palmitoyl-ACP (n-C16:0ACP) in the cytosol. enoyl-[acyl-carrier-protein] reductase (NADH) (n-C16:0) (EC 1.3.1.9), no gene assigned.
- proton + Malonyl-[acyl-carrier protein] + Palmitoyl-ACP (n-C16:0ACP) => 3-Oxooctadecanoyl-[acyl-carrier protein] + acyl carrier protein + Carbon dioxide in the cytosol. 3-oxoacyl-[acyl-carrier-protein] synthase (n-C18:0) (EC 2.3.1.41), encoded by K5W_RS0107915 and K5W_RS0107890.
- 3-Oxooctadecanoyl-[acyl-carrier protein] + proton + Nicotinamide adenine dinucleotide phosphate - reduced <=> (R)-3-Hydroxyoctadecanoyl-[acyl-carrier protein] + Nicotinamide adenine dinucleotide phosphate in the cytosol. 3-oxoacyl-[acyl-carrier-protein] reductase (n-C18:0) (EC 1.1.1.100), encoded by K5W_RS0107895.
- (R)-3-Hydroxyoctadecanoyl-[acyl-carrier protein] => Water + trans-octadec-2-enoyl-[acyl-carrier protein] in the cytosol. 3-hydroxyacyl-[acyl-carrier-protein] dehydratase (n-C18:0) (EC 4.2.1.59), no gene assigned.
- proton + Nicotinamide adenine dinucleotide - reduced + trans-octadec-2-enoyl-[acyl-carrier protein] => Nicotinamide adenine dinucleotide + Octadecanoyl-ACP (n-C18:0ACP) in the cytosol. enoyl-[acyl-carrier-protein] reductase (NADH) (n-C18:0) (EC 1.3.1.9), no gene assigned.
- docosanoylcoa + Water <=> Coenzyme A + Behenic acid + proton in the cytosol. Palmitoyl Coenzyme A Hydrolase, encoded by K5W_RS0100545 or WP_002263487.1.
- Water + tetracosanoyl-CoA (n-C24:0CoA) <=> Coenzyme A + proton + lignocerate in the cytosol. Palmitoyl Coenzyme A Hydrolase (EC 3.1.2.2), encoded by K5W_RS0100545 or WP_002263487.1.
- Water + nervonyl coenzyme A <=> Coenzyme A + proton + nervonate in the cytosol. RE3237, encoded by WP_002263487.1 or K5W_RS0100545.
- 11-cis-eicosenoyl-CoA + Water <=> Eicosenoic acid + Coenzyme A + proton in the cytosol. RE3238, encoded by WP_002263487.1 or K5W_RS0100545.
- cis-13-docosenoyl-CoA + Water <=> Coenzyme A + docosenoic acid (C22:1) + proton in the cytosol. RE3239, encoded by WP_002263487.1 or K5W_RS0100545.

Subsystem: Fatty acid synthesis